KBase model GCF_000007485.1: Cysteine and methionine metabolism
Organism: Tropheryma whipplei str. Twist
3 reactions and 2 genes.
The model file names no subsystems; reactions are grouped by the subsystem or pathway that their identifiers have in BiGG, VMH, KEGG or MetaCyc, so a group may be only a fragment of its pathway.

- Homocysteine + 5-Methyltetrahydropteroyltri-L-glutamate <-> L-Methionine + Tetrahydropteroyltri-L-glutamate in the cytosol. 5-Methyltetrahydropteroyltri-L-glutamate:L-homocysteine S-methyltransferase (EC 2.1.1.14), encoded by TWT_RS00940. KEGG R04405.
- H2O + ATP + L-Methionine -> Phosphate + PPi + S-Adenosyl-L-methionine + H+ in the cytosol. ATP:L-methionine S-adenosyltransferase (EC 2.5.1.6), encoded by TWT_RS02095. KEGG R00177.
- NH3 + Pyruvate + H+ + H2S -> H2O + L-Cysteine in the cytosol. L-Cysteine hydrogen-sulfide-lyase (deaminating; pyruvate-forming) (EC 4.1.99.1, 4.4.1.1, 4.4.1.28), no gene assigned. KEGG R00782.